Cofactor and Prosthetic Group Metabolism in an organism or community that the file does not name
Subsystem of NP_bin_25_pep (JianfengLiu1/Biohydrogen_GEMs_iMeta), a genome-scale metabolic model of an organism or community that the file does not name. It holds 10 reactions and 9 genes.
The model file names no subsystems; reactions are grouped by the subsystem or pathway that their identifiers have in BiGG, VMH, KEGG or MetaCyc, so a group may be only a fragment of its pathway.

1. Lipoate-ATP adenylate transferase
   ATP + H+ + Lipoate => Lipoyl-AMP + Diphosphate  (cytosol)
   Genes: NP_bin_25_GM000336

2. Nucleotide phosphatase
   Nicotinate D-ribonucleoside + Phosphate <=> Nicotinate + Alpha-D-Ribose 1-phosphate + H+  (cytosol)
   Genes: NP_bin_25_GM000405

3. Purine-nucleoside phosphorylase
   Phosphate + N Ribosylnicotinamide <=> Nicotinamide + Alpha-D-Ribose 1-phosphate + H+  (cytosol)
   Genes: NP_bin_25_GM000405

4. Staphyloferrin A Mediated Iron Acquisition
   Fe2+ + Staphyloferrin A <=> Iron bound extracellular staphyloferrin A  (extracellular space)
   Genes: NP_bin_25_GM001234

5. Staphyloferrin B Mediated Iron Acquisition
   Fe2+ + Staphyloferrin B <=> Iron bound extracellular staphyloferrin B  (extracellular space)
   Genes: NP_bin_25_GM001234

6. Superoxide dismutase
   2 Superoxide anion + 2 H+ => Hydrogen peroxide + O2  (cytosol)
   Genes: NP_bin_25_GM001783

7. Hydrogen peroxide reductase (thioredoxin), EC 1.11.1.15, 1.11.1.16
   Hydrogen peroxide + Reduced thioredoxin => 2 H2O + Oxidized thioredoxin  (cytosol)
   Genes: NP_bin_25_GM001229 or NP_bin_25_GM001300
   MetaNetX MNXR104815

8. Glycine-cleavage complex
   GcvH N6-(lipoyl)lysine + Glycine + H+ => CO2 + S-Aminomethyldihydrolipoylprotein (gcvH)  (cytosol)
   Genes: NP_bin_25_GM000109 and NP_bin_25_GM000713

9. Glycine cleavage complex
   S-Aminomethyldihydrolipoylprotein (gcvH) + 5,6,7,8-Tetrahydrofolate => Dihydrolipolprotein (gcvH) + 5,10-Methylenetetrahydrofolate + Ammonium  (cytosol)
   Genes: NP_bin_25_GM000108 and NP_bin_25_GM000109

10. Glycine-cleavage complex
   Dihydrolipolprotein (gcvH) + NAD+ <=> GcvH N6-(lipoyl)lysine + H+ + NADH  (cytosol)
   Genes: NP_bin_25_GM000109

Genes: NP_bin_25_GM000109, NP_bin_25_GM000713, NP_bin_25_GM000108, NP_bin_25_GM000336, NP_bin_25_GM000405, NP_bin_25_GM001234, NP_bin_25_GM001783, NP_bin_25_GM001229, NP_bin_25_GM001300